A KEGG organism pathway
Organism: Neisseria dumasiana (Prokaryotes > Bacteria > Betaproteobacteria > Neisseria) (part 5 of 6)
Projected from a reference pathway through KEGG orthologs, so not all of it need apply to this organism.

Further reactions:
- Succinate semialdehyde <=> Succinate. Succinate semialdehyde + NAD+ + H2O <=> Succinate + NADH + H+ (R00713, EC 1.2.1.16, 1.2.1.24). Catalysed by succinate-semialdehyde dehydrogenase / glutarate-semialdehyde dehydrogenase: LVJ88_02365; succinate-semialdehyde dehydrogenase: LVJ88_08865.
- Succinate semialdehyde <=> Succinate. Succinate semialdehyde + NADP+ + H2O <=> Succinate + NADPH + H+ (R00714, EC 1.2.1.16, 1.2.1.79). Catalysed by succinate-semialdehyde dehydrogenase / glutarate-semialdehyde dehydrogenase: LVJ88_02365; succinate-semialdehyde dehydrogenase: LVJ88_08865.
- Prephenate <=> L-Arogenate. Oxaloacetate + L-Arogenate <=> L-Aspartate + Prephenate (R01731, EC 2.6.1.57). Catalysed by aromatic-amino-acid transaminase: LVJ88_06425.
- (Gal)2 (GalNAc)1 (GlcA)1 (Xyl)1 (Ser)1 <=> (Gal)2 (GalNAc)1 (GlcA)2 (Xyl)1 (Ser)1. UDP-D-glucuronate + G00158 <=> UDP + G00159 (R05931, EC 2.4.1.226). Catalysed by chondroitin synthase: LVJ88_01630.
- (Gal)2 (GalNAc)1 (GlcA)2 (Xyl)1 (Ser)1 <=> (Gal)2 (GalNAc)2 (GlcA)2 (Xyl)1 (Ser)1. UDP-N-acetyl-D-galactosamine + G00159 <=> UDP + G00160 (R05932, EC 2.4.1.175). Catalysed by chondroitin synthase: LVJ88_01630.
- L-Ornithine <=> D-Ornithine (R00672, EC 5.1.1.10). Catalysed by amino-acid racemase: LVJ88_03350.
- L-Arogenate <=> L-Phenylalanine. L-Arogenate <=> L-Phenylalanine + H2O + CO2 (R00691, EC 4.2.1.51). Catalysed by chorismate mutase / prephenate dehydratase: pheA.
- Thiosulfate <=> Tetrathionate. 2 Thiosulfate + 2 Ferricytochrome c <=> Tetrathionate + 2 Ferrocytochrome c (R00029, EC 1.8.2.2). Catalysed by thiosulfate dehydrogenase: LVJ88_05800.
- Hexadecanoic acid <=> Palmitoyl-CoA. ATP + Hexadecanoic acid + CoA <=> AMP + Palmitoyl-CoA + Diphosphate (R01280, EC 6.2.1.3). Catalysed by long-chain-fatty-acid---CoA ligase: LVJ88_03620.
- Ubiquinone + NADH + H+ => Ubiquinol + NAD+. Ubiquinone + NADH + H+ + 4 H+ <=> Ubiquinol + NAD+ + 4 H+ (R11945, EC 7.1.1.2). Catalysed by NADH-quinone oxidoreductase subunit A: LVJ88_00260; NADH-quinone oxidoreductase subunit B: LVJ88_00265; NADH-quinone oxidoreductase subunit C: LVJ88_00270; NADH-quinone oxidoreductase subunit D: nuoD (LVJ88_00275); NADH-quinone oxidoreductase subunit E: nuoE (LVJ88_00280); NADH-quinone oxidoreductase subunit F: nuoF (LVJ88_00290); NADH-quinone oxidoreductase subunit G: nuoG (LVJ88_00300); NADH-quinone oxidoreductase subunit H: nuoH (LVJ88_00305); NADH-quinone oxidoreductase subunit I: nuoI (LVJ88_00310); NADH-quinone oxidoreductase subunit J: LVJ88_00315; NADH-quinone oxidoreductase subunit K: nuoK (LVJ88_00320); NADH-quinone oxidoreductase subunit L: nuoL (LVJ88_00325); NADH-quinone oxidoreductase subunit M: LVJ88_00330; NADH-quinone oxidoreductase subunit N: nuoN (LVJ88_00335).
- D-Ribose 5-phosphate <=> 5-Phospho-alpha-D-ribose 1-diphosphate. ATP + D-Ribose 5-phosphate <=> AMP + 5-Phospho-alpha-D-ribose 1-diphosphate (R01049, EC 2.7.6.1). Catalysed by ribose-phosphate pyrophosphokinase: LVJ88_02910.
- 2-Oxoadipate <=> Glutaryl-CoA. 2-Oxoadipate + CoA + NAD+ <=> Glutaryl-CoA + CO2 + NADH + H+ (R01933, EC 1.2.1.-). Catalysed by dihydrolipoyl dehydrogenase: lpdA, LVJ88_05740; 2-oxoglutarate dehydrogenase E2 component (dihydrolipoamide succinyltransferase): odhB.
- Malonyl-[acyl-carrier protein] + Hexadecanoyl-[acp] <=> 3-Oxostearoyl-[acp]. Hexadecanoyl-[acp] + Malonyl-[acyl-carrier protein] <=> 3-Oxostearoyl-[acp] + Acyl-carrier protein + CO2 (R07762, EC 2.3.1.179, 2.3.1.41). Catalysed by 3-oxoacyl-[acyl-carrier-protein] synthase I: LVJ88_04665; 3-oxoacyl-[acyl-carrier-protein] synthase II: LVJ88_05215, fabF.
- 3-Oxostearoyl-[acp] <=> (3R)-3-Hydroxyoctadecanoyl-[acyl-carrier protein]. 3-Oxostearoyl-[acp] + NADPH + H+ <=> (3R)-3-Hydroxyoctadecanoyl-[acyl-carrier protein] + NADP+ (R07763, EC 1.1.1.100). Catalysed by 3-oxoacyl-[acyl-carrier protein] reductase: fabG.
- (3R)-3-Hydroxyoctadecanoyl-[acyl-carrier protein] <=> (2E)-Octadecenoyl-[acp]. (3R)-3-Hydroxyoctadecanoyl-[acyl-carrier protein] <=> (2E)-Octadecenoyl-[acp] + H2O (R07764, EC 2.3.1.-, 4.2.1.-). Catalysed by 3-hydroxyacyl-[acyl-carrier-protein] dehydratase: fabZ.
- (2E)-Octadecenoyl-[acp] <=> Octadecanoyl-[acyl-carrier protein]. (2E)-Octadecenoyl-[acp] + NADH + H+ <=> Octadecanoyl-[acyl-carrier protein] + NAD+ (R07765, EC 1.3.1.9). Catalysed by enoyl-[acyl-carrier protein] reductase I: fabI.
- CoA <=> Acyl-carrier protein. CoA + Apo-[acyl-carrier protein] <=> Adenosine 3',5'-bisphosphate + Acyl-carrier protein (R01625, EC 2.7.8.7, 2.7.8.-). Catalysed by holo-[acyl-carrier protein] synthase: acpS (LVJ88_05545); 4'-phosphopantetheinyl transferase: LVJ88_07805.
- Propanoyl-CoA <=> Propanoyl phosphate. Propanoyl-CoA + Orthophosphate <=> Propanoyl phosphate + CoA (R00921, EC 2.3.1.8). Catalysed by phosphate acetyltransferase: pta.
- 2-Chloro-3-oxoadipate <=> 2,5-Dichloro-4-oxohex-2-enedioate. 2,5-Dichloro-4-oxohex-2-enedioate + 2 NADH + 2 H+ <=> 2-Chloro-3-oxoadipate + Hydrochloric acid + 2 NAD+ (R06848, EC 1.3.1.32). Catalysed by maleylacetate reductase: LVJ88_04715.
- L-Glutamate <=> L-Glutamine. L-Glutamine + H2O <=> L-Glutamate + Ammonia (R00256, EC 6.3.5.5). Catalysed by carbamoyl-phosphate synthase large subunit: carB, LVJ88_11260; carbamoyl-phosphate synthase small subunit: carA.
- L-Glutamate <=> D-Glutamate (R00260, EC 5.1.1.3). Catalysed by glutamate racemase: murI (LVJ88_07130).
- L-Glutamate <=> (S)-1-Pyrroline-5-carboxylate. (S)-1-Pyrroline-5-carboxylate + NAD+ + 2 H2O <=> L-Glutamate + NADH + H+ (R00707, EC 1.2.1.88). Catalysed by RHH-type transcriptional regulator, proline utilization regulon repressor / proline dehydrogenase / delta 1-pyrroline-5-carboxylate dehydrogenase: putA.
- (4R)-4-Hydroxy-2-oxoglutarate <=> L-erythro-4-Hydroxyglutamate. L-erythro-4-Hydroxyglutamate + 2-Oxoglutarate <=> (4R)-4-Hydroxy-2-oxoglutarate + L-Glutamate (R05052, EC 2.6.1.1). Catalysed by aspartate aminotransferase: LVJ88_05090.
- L-erythro-4-Hydroxyglutamate <=> L-1-Pyrroline-3-hydroxy-5-carboxylate. L-1-Pyrroline-3-hydroxy-5-carboxylate + NAD+ + 2 H2O <=> L-erythro-4-Hydroxyglutamate + NADH + H+ (R04444, EC 1.2.1.88). Catalysed by RHH-type transcriptional regulator, proline utilization regulon repressor / proline dehydrogenase / delta 1-pyrroline-5-carboxylate dehydrogenase: putA.
- L-erythro-4-Hydroxyglutamate <=> L-1-Pyrroline-3-hydroxy-5-carboxylate. L-1-Pyrroline-3-hydroxy-5-carboxylate + NADP+ + 2 H2O <=> L-erythro-4-Hydroxyglutamate + NADPH + H+ (R04445, EC 1.2.1.88). Catalysed by RHH-type transcriptional regulator, proline utilization regulon repressor / proline dehydrogenase / delta 1-pyrroline-5-carboxylate dehydrogenase: putA.
- L-erythro-4-Hydroxyglutamate <=> L-4-Hydroxyglutamate semialdehyde. L-erythro-4-Hydroxyglutamate + NADH + H+ <=> L-4-Hydroxyglutamate semialdehyde + NAD+ + H2O (R05051, EC 1.2.1.88). Catalysed by RHH-type transcriptional regulator, proline utilization regulon repressor / proline dehydrogenase / delta 1-pyrroline-5-carboxylate dehydrogenase: putA.
- Glycolaldehyde <=> Glycolate. Glycolaldehyde + NAD+ + H2O <=> Glycolate + NADH + H+ (R01333, EC 1.2.1.21). Catalysed by lactaldehyde dehydrogenase / glycolaldehyde dehydrogenase: aldA (LVJ88_08310).
- Glycine <=> L-Threonine. L-Threonine <=> Glycine + Acetaldehyde (R00751, EC 4.1.2.48). Catalysed by threonine aldolase: LVJ88_12185.
- Pyruvate <=> (S)-Lactate. (S)-Lactate + 2 Ferricytochrome c <=> Pyruvate + 2 Ferrocytochrome c + 2 H+ (R00196, EC 1.1.2.3). Catalysed by L-lactate dehydrogenase (cytochrome): LVJ88_08780.
- Acetaldehyde <=> Acetate. Acetaldehyde + NAD+ + H2O <=> Acetate + NADH + H+ (R00710, EC 1.2.1.3). Catalysed by aldehyde dehydrogenase (NAD+): LVJ88_04720, LVJ88_06795.
- Methylglyoxal <=> Pyruvate. Methylglyoxal + NAD+ + H2O <=> Pyruvate + NADH + H+ (R00203, EC 1.2.1.22). Catalysed by lactaldehyde dehydrogenase / glycolaldehyde dehydrogenase: aldA.
- Pyruvate <=> Acetyl-CoA. Pyruvate + CoA + NAD+ <=> Acetyl-CoA + CO2 + NADH + H+ (R00209, EC 1.2.1.104). Catalysed by pyruvate dehydrogenase E1 component: aceE (LVJ88_03410); dihydrolipoyl dehydrogenase: lpdA, LVJ88_05740; pyruvate dehydrogenase E2 component (dihydrolipoyllysine-residue acetyltransferase): aceF (LVJ88_03415).
- Pyruvate <=> Acetyl-CoA. Acetyl-CoA + Formate <=> CoA + Pyruvate (R00212, EC 2.3.1.54). Catalysed by formate C-acetyltransferase: pflB (LVJ88_10070).
- Pyruvate <=> (S)-Lactate. (S)-Lactate + NAD+ <=> Pyruvate + NADH + H+ (R00703, EC 1.1.1.27). Catalysed by L-lactate dehydrogenase: LVJ88_00870.
- Pyruvate <=> (R)-Lactate. (R)-Lactate + NAD+ <=> Pyruvate + NADH + H+ (R00704, EC 1.1.1.28). Catalysed by D-lactate dehydrogenase (quinone): dld (LVJ88_07810).
- L-Cysteate <=> 3-Sulfopyruvate. L-Cysteate + 2-Oxoglutarate <=> 3-Sulfopyruvate + L-Glutamate (R02433, EC 2.6.1.1). Catalysed by aspartate aminotransferase: LVJ88_05090.
- D-Alanine <=> D-Alanyl-D-alanine. ATP + 2 D-Alanine <=> ADP + Orthophosphate + D-Alanyl-D-alanine (R01150, EC 6.3.2.4). Catalysed by D-alanine-D-alanine ligase: LVJ88_11615.
- L-Cysteine <=> D-Cysteine (R00903, EC 5.1.1.10). Catalysed by amino-acid racemase: LVJ88_03350.
- 3-Sulfinylpyruvate <=> 3-Sulfino-L-alanine. 3-Sulfino-L-alanine + 2-Oxoglutarate <=> 3-Sulfinylpyruvate + L-Glutamate (R02619, EC 2.6.1.1). Catalysed by aspartate aminotransferase: LVJ88_05090.
- L-Cysteine + [Enzyme]-cysteine <=> [Enzyme]-S-sulfanylcysteine. [Enzyme]-cysteine + L-Cysteine <=> [Enzyme]-S-sulfanylcysteine + L-Alanine (R07460, EC 2.8.1.7). Catalysed by cysteine desulfurase: LVJ88_08790.
- Pyruvate <=> (R)-Lactate. (R)-Lactate + Quinone <=> Pyruvate + Hydroquinone (R11591, EC 1.1.5.12). Catalysed by D-lactate dehydrogenase (quinone): dld.
- Mercaptopyruvate <=> L-Cysteine. L-Cysteine + 2-Oxoglutarate <=> Mercaptopyruvate + Glutamate (R00896, EC 2.6.1.1). Catalysed by aspartate aminotransferase: LVJ88_05090.
- Phosphoenolpyruvate <=> Pyruvate. Nucleoside triphosphate + Pyruvate <=> NDP + Phosphoenolpyruvate (R02320, EC 2.7.1.40). Catalysed by pyruvate kinase: pyk.
- Glyoxylate <=> Glycolate. Glycolate + NAD+ <=> Glyoxylate + NADH + H+ (R00717, EC 1.1.1.29). Catalysed by glycerate dehydrogenase: LVJ88_12290.
- 2-Oxoglutarate <=> Succinyl-CoA. 2-Oxoglutarate + CoA + NAD+ <=> Succinyl-CoA + CO2 + NADH + H+ (R08549, EC 1.2.1.105). Catalysed by 2-oxoglutarate dehydrogenase E1 component: LVJ88_04390; dihydrolipoyl dehydrogenase: lpdA, LVJ88_05740; 2-oxoglutarate dehydrogenase E2 component (dihydrolipoamide succinyltransferase): odhB.
- L-Glutamine <=> D-Glutamine (R00579, EC 5.1.1.10). Catalysed by amino-acid racemase: LVJ88_03350.
- 5'-S-Methyl-5'-thioinosine <=> S-Methyl-5-thio-D-ribose 1-phosphate. 5'-S-Methyl-5'-thioinosine + Orthophosphate <=> Hypoxanthine + S-Methyl-5-thio-D-ribose 1-phosphate (R09668, EC 2.4.2.44). Catalysed by 5'-methylthioinosine phosphorylase: LVJ88_12405.
- 2-Hydroxy-6-oxoocta-2,4,7-trienoate <=> 3-Vinylcatechol. 3-Vinylcatechol + Oxygen <=> 2-Hydroxy-6-oxoocta-2,4,7-trienoate (R05404, EC 1.13.11.2). Catalysed by catechol 2,3-dioxygenase: LVJ88_00600.
- (S)-Methylmalonate semialdehyde <=> Methylmalonate. (S)-Methylmalonate semialdehyde + NAD+ + H2O <=> Methylmalonate + NADH + H+ (R03869, EC 1.2.1.3). Catalysed by aldehyde dehydrogenase (NAD+): LVJ88_04720, LVJ88_06795.
- (9Z,12Z,15Z)-Octadecatrienoic acid <=> Phosphatidylcholine. Phosphatidylcholine + H2O <=> 1-Acyl-sn-glycero-3-phosphocholine + (9Z,12Z,15Z)-Octadecatrienoic acid (R07859, EC 3.1.1.4). Catalysed by phospholipase A1/A2: LVJ88_09385.
- (9Z,12Z,15Z)-Octadecatrienoic acid <=> Phosphatidylcholine. Phosphatidylcholine + H2O <=> 2-Acyl-sn-glycero-3-phosphocholine + (9Z,12Z,15Z)-Octadecatrienoic acid (R07860, EC 3.1.1.32). Catalysed by phospholipase A1/A2: LVJ88_09385.
- D-Phenylalanine <=> Phenylpyruvate. D-Phenylalanine + H2O + Quinone <=> Phenylpyruvate + Ammonia + Hydroquinone (R01374, EC 1.4.5.1). Catalysed by D-amino-acid dehydrogenase: LVJ88_02710.
- 2-Phenylacetamide <=> Phenylacetic acid. 2-Phenylacetamide + H2O <=> Phenylacetic acid + Ammonia (R02540, EC 3.5.1.4). Catalysed by amidase: LVJ88_04035.
- 4-Hydroxyphenylacetate <=> 3,4-Dihydroxyphenylacetate. 4-Hydroxyphenylacetate + Oxygen + NADH + H+ <=> 3,4-Dihydroxyphenylacetate + NAD+ + H2O (R02698, EC 1.14.14.9). Catalysed by flavin reductase (NADH): hpaC.
- GTP <=> Guanosine 3'-diphosphate 5'-triphosphate. ATP + GTP <=> AMP + Guanosine 3'-diphosphate 5'-triphosphate (R00429, EC 2.7.6.5). Catalysed by GTP pyrophosphokinase: LVJ88_03185; GTP diphosphokinase / guanosine-3',5'-bis(diphosphate) 3'-diphosphatase: LVJ88_08645.
- Guanosine 3'-diphosphate 5'-triphosphate <=> Guanosine 3',5'-bis(diphosphate). Guanosine 3'-diphosphate 5'-triphosphate + H2O <=> Guanosine 3',5'-bis(diphosphate) + Orthophosphate (R03409, EC 3.6.1.11, 3.6.1.40). Catalysed by exopolyphosphatase / guanosine-5'-triphosphate,3'-diphosphate pyrophosphatase: ppx (LVJ88_05845).
- Guanosine 3',5'-bis(diphosphate) <=> GDP. Guanosine 3',5'-bis(diphosphate) + H2O <=> GDP + Diphosphate (R00336, EC 3.1.7.2). Catalysed by GTP diphosphokinase / guanosine-3',5'-bis(diphosphate) 3'-diphosphatase: LVJ88_08645.
- GDP <=> GTP. GTP + Pyruvate <=> GDP + Phosphoenolpyruvate (R00430, EC 2.7.1.40). Catalysed by pyruvate kinase: pyk.
- GTP <=> 3',5'-Cyclic GMP. GTP <=> 3',5'-Cyclic GMP + Diphosphate (R00434, EC 4.6.1.1). Catalysed by adenylate cyclase: LVJ88_12475.
- Guanine <=> GMP. GMP + Diphosphate <=> Guanine + 5-Phospho-alpha-D-ribose 1-diphosphate (R01229, EC 2.4.2.8). Catalysed by hypoxanthine phosphoribosyltransferase: LVJ88_10920.
- Xanthine <=> Xanthosine 5'-phosphate. Xanthosine 5'-phosphate + Diphosphate <=> Xanthine + 5-Phospho-alpha-D-ribose 1-diphosphate (R02142, EC 2.4.2.8). Catalysed by hypoxanthine phosphoribosyltransferase: LVJ88_10920.
- Xanthosine 5'-phosphate <=> Xanthosine. Xanthosine 5'-phosphate + H2O <=> Xanthosine + Orthophosphate (R02719, EC 3.1.3.5). Catalysed by 5'/3'-nucleotidase: surE; 5'-nucleotidase / UDP-sugar diphosphatase: ushA.
- dGTP <=> dGMP. dGTP + H2O <=> dGMP + Diphosphate (R01855, EC 3.6.1.-). Catalysed by XTP/dITP diphosphohydrolase: rdgB (LVJ88_02090).
- dGTP <=> Deoxyguanosine. dGTP + H2O <=> Deoxyguanosine + Triphosphate (R01856, EC 3.1.5.1). Catalysed by dGTPase: LVJ88_02225.
- Deoxyguanosine <=> dGMP. dGMP + H2O <=> Deoxyguanosine + Orthophosphate (R01968, EC 3.1.3.5). Catalysed by 5'/3'-nucleotidase: surE; 5'-nucleotidase / UDP-sugar diphosphatase: ushA.
- Dihydrofolate <=> Folate. Dihydrofolate + NAD+ <=> Folate + NADH + H+ (R02235, EC 1.5.1.3). Catalysed by dihydrofolate reductase: LVJ88_12460.
- Folate <=> Tetrahydrofolate. Tetrahydrofolate + 2 NAD+ <=> Folate + 2 NADH + 2 H+ (R00937, EC 1.5.1.3). Catalysed by dihydrofolate reductase: LVJ88_12460.
- Folinic acid <=> 5,10-Methenyltetrahydrofolate. ATP + Folinic acid + H+ <=> ADP + Orthophosphate + 5,10-Methenyltetrahydrofolate (R02301, EC 6.3.3.2). Catalysed by 5-formyltetrahydrofolate cyclo-ligase: LVJ88_12140.
- Tetrahydrofolate <=> 10-Formyltetrahydrofolate. L-Methionyl-tRNA + 10-Formyltetrahydrofolate <=> Tetrahydrofolate + N-Formylmethionyl-tRNA (R03940, EC 2.1.2.9). Catalysed by methionyl-tRNA formyltransferase: fmt (LVJ88_10650), LVJ88_11270.
- Tetrahydrofolate <=> 5,10-Methenyltetrahydrofolate. 5'-Phosphoribosylglycinamide + 5,10-Methenyltetrahydrofolate + H2O <=> 5'-Phosphoribosyl-N-formylglycinamide + Tetrahydrofolate (R04326, EC 2.1.2.2). Catalysed by phosphoribosylglycinamide formyltransferase 1: purN.
- Folate <=> Tetrahydrofolate. Tetrahydrofolate + 2 NADP+ <=> Folate + 2 NADPH + 2 H+ (R00940, EC 1.5.1.3). Catalysed by dihydrofolate reductase: LVJ88_12460.
- Dihydrofolate <=> Folate. Dihydrofolate + NADP+ <=> Folate + NADPH + H+ (R02236, EC 1.5.1.3). Catalysed by dihydrofolate reductase: LVJ88_12460.
- L-Methionine <=> Methanethiol. O-Acetyl-L-homoserine + Methanethiol <=> L-Methionine + Acetate (R00651, EC 2.5.1.49). Catalysed by O-acetylhomoserine (thiol)-lyase: LVJ88_01505.
- P1,P4-Bis(5'-adenosyl)tetraphosphate <=> ADP. P1,P4-Bis(5'-adenosyl)tetraphosphate + H2O <=> 2 ADP (R00125, EC 3.6.1.41). Catalysed by bis(5'-nucleosyl)-tetraphosphatase (symmetrical): LVJ88_06000.
- Adenosine <=> Adenine. Adenosine + Orthophosphate <=> Adenine + alpha-D-Ribose 1-phosphate (R01561, EC 2.4.2.1). Catalysed by purine-nucleoside/S-methyl-5'-thioadenosine phosphorylase / adenosine deaminase: pgeF.
- AMP <=> Adenine. AMP + Diphosphate <=> Adenine + 5-Phospho-alpha-D-ribose 1-diphosphate (R00190, EC 2.4.2.7). Catalysed by adenine phosphoribosyltransferase: LVJ88_08630.
- ATP <=> 3',5'-Cyclic AMP. ATP <=> 3',5'-Cyclic AMP + Diphosphate (R00089, EC 4.6.1.1). Catalysed by adenylate cyclase: LVJ88_12475.
- dATP <=> dADP. dATP + Pyruvate <=> dADP + Phosphoenolpyruvate (R01138, EC 2.7.1.40). Catalysed by pyruvate kinase: pyk.
- dADP <=> dAMP. ATP + dAMP <=> ADP + dADP (R01547, EC 2.7.4.3). Catalysed by adenylate kinase: adk.
- dAMP <=> Deoxyadenosine. dAMP + H2O <=> Deoxyadenosine + Orthophosphate (R02088, EC 3.1.3.5). Catalysed by 5'/3'-nucleotidase: surE; 5'-nucleotidase / UDP-sugar diphosphatase: ushA.
- L-Methionine <=> L-Methionine S-oxide. L-Methionine + Thioredoxin disulfide + H2O <=> L-Methionine S-oxide + Thioredoxin (R02025, EC 1.8.4.14). Catalysed by L-methionine (R)-S-oxide reductase: LVJ88_08020.
- 1-(5'-Phosphoribosyl)-5-amino-4-imidazolecarboxamide <=> 5-Amino-4-imidazolecarboxyamide. 1-(5'-Phosphoribosyl)-5-amino-4-imidazolecarboxamide + Diphosphate <=> 5-Amino-4-imidazolecarboxyamide + 5-Phospho-alpha-D-ribose 1-diphosphate (R04378, EC 2.4.2.7). Catalysed by adenine phosphoribosyltransferase: LVJ88_08630.
- IMP <=> Hypoxanthine. IMP + Diphosphate <=> Hypoxanthine + 5-Phospho-alpha-D-ribose 1-diphosphate (R01132, EC 2.4.2.8). Catalysed by hypoxanthine phosphoribosyltransferase: LVJ88_10920.
- Dimethylallyl diphosphate <=> tRNA containing 6-isopentenyladenosine. Dimethylallyl diphosphate + tRNA adenine <=> Diphosphate + tRNA containing 6-isopentenyladenosine (R01122, EC 2.5.1.75). Catalysed by tRNA dimethylallyltransferase: miaA (LVJ88_06800).
- 3-Methyl-2-oxobutanoic acid <=> L-Valine. L-Valine + Pyruvate <=> 3-Methyl-2-oxobutanoic acid + L-Alanine (R01215, EC 2.6.1.66). Catalysed by valine--pyruvate aminotransferase: LVJ88_01565.
- 2-Oxobutanoate <=> Propanoyl-CoA. 2-Oxobutanoate + CoA <=> Propanoyl-CoA + Formate (R06987, EC 2.3.1.54). Catalysed by formate C-acetyltransferase: pflB.
- D-Fructose 1-phosphate <=> Glycerone phosphate. D-Fructose 1-phosphate <=> Glycerone phosphate + D-Glyceraldehyde (R02568, EC 4.1.2.13). Catalysed by fructose-bisphosphate aldolase, class II: fba.
- D-Mannose <=> D-Mannose 6-phosphate. Protein N(pi)-phospho-L-histidine + D-Mannose <=> Protein histidine + D-Mannose 6-phosphate (R02630, EC 2.7.1.191). Catalysed by mannose PTS system EIIA component: LVJ88_10925.
- beta-D-Glucose <=> beta-D-Glucose 6-phosphate. ATP + beta-D-Glucose <=> ADP + beta-D-Glucose 6-phosphate (R01600, EC 2.7.1.2). Catalysed by glucokinase: LVJ88_05070.
- CTP <=> CMP. CTP + H2O <=> CMP + Diphosphate (R00515, EC 3.6.1.-). Catalysed by nucleoside triphosphate pyrophosphatase: LVJ88_09895.
- CMP <=> Cytidine. CMP + H2O <=> Cytidine + Orthophosphate (R00511, EC 3.1.3.5). Catalysed by 5'/3'-nucleotidase: surE; 5'-nucleotidase / UDP-sugar diphosphatase: ushA.
- CMP <=> Cytidine. ATP + Cytidine <=> ADP + CMP (R00513, EC 2.7.1.48). Catalysed by uridine kinase: udk (LVJ88_00355).
- CMP <=> Cytidine. UTP + Cytidine <=> UDP + CMP (R00516). Catalysed by uridine kinase: udk.
- CMP <=> Cytidine. GTP + Cytidine <=> GDP + CMP (R00517, EC 2.7.1.48). Catalysed by uridine kinase: udk.
- CMP <=> Cytidine. dATP + Cytidine <=> dADP + CMP (R01548). Catalysed by uridine kinase: udk.
- CMP <=> Cytidine. dGTP + Cytidine <=> dGDP + CMP (R02091). Catalysed by uridine kinase: udk.
- CMP <=> Cytidine. dCTP + Cytidine <=> dCDP + CMP (R02371). Catalysed by uridine kinase: udk.
- CMP <=> Cytidine. dUTP + Cytidine <=> dUDP + CMP (R02372). Catalysed by uridine kinase: udk.
- CDP <=> CMP. ATP + CMP <=> ADP + CDP (R00512, EC 2.7.4.25). Catalysed by CMP/dCMP kinase: cmk (LVJ88_04830).
- dCTP <=> dUTP. dCTP + H2O <=> dUTP + Ammonia (R02325, EC 3.5.4.13). Catalysed by dCTP deaminase: dcd (LVJ88_08265).
- dUDP <=> dUMP. ATP + dUMP <=> ADP + dUDP (R02098, EC 2.7.4.9). Catalysed by dTMP kinase: tmk.
- L-Serine <=> D-Serine (R00589, EC 5.1.1.10). Catalysed by amino-acid racemase: LVJ88_03350.
- D-Serine <=> Pyruvate. D-Serine <=> Pyruvate + Ammonia (R00221, EC 4.3.1.18). Catalysed by D-serine dehydratase: LVJ88_00535.
- L-Serine <=> 5,10-Methylenetetrahydromethanopterin. L-Serine + 5,6,7,8-Tetrahydromethanopterin <=> 5,10-Methylenetetrahydromethanopterin + Glycine + H2O (R09099, EC 2.1.2.1). Catalysed by glycine hydroxymethyltransferase: LVJ88_03765.
- N-Acetyl-D-glucosamine <=> N-Acetyl-alpha-D-glucosamine 1-phosphate. N-Acetyl-D-glucosamine + ATP <=> N-Acetyl-alpha-D-glucosamine 1-phosphate + ADP (R08968, EC 2.7.1.162, 2.7.1.-). Catalysed by N-acetylmuramate 1-kinase: LVJ88_07820.
- Chitobiose <=> N-Acetyl-D-glucosamine. Chitobiose + H2O <=> 2 N-Acetyl-D-glucosamine (R00022, EC 3.2.1.52). Catalysed by beta-N-acetylhexosaminidase: nagZ (LVJ88_03190); hexosaminidase: LVJ88_10130.
- Uroporphyrinogen I <=> Coproporphyrinogen I. Uroporphyrinogen I <=> Coproporphyrinogen I + 4 CO2 (R04972, EC 4.1.1.37). Catalysed by uroporphyrinogen decarboxylase: hemE.
- Hydroxyproline <=> L-1-Pyrroline-3-hydroxy-5-carboxylate. Hydroxyproline + NAD+ <=> L-1-Pyrroline-3-hydroxy-5-carboxylate + NADH + H+ (R03291, EC 1.5.1.2). Catalysed by pyrroline-5-carboxylate reductase: proC.
- Hydroxyproline <=> L-1-Pyrroline-3-hydroxy-5-carboxylate. Hydroxyproline + NADP+ <=> L-1-Pyrroline-3-hydroxy-5-carboxylate + NADPH + H+ (R03293, EC 1.5.1.2). Catalysed by pyrroline-5-carboxylate reductase: proC.
- alpha-D-Ribose 1-phosphate <=> D-Ribose 5-phosphate (R01057, EC 5.4.2.2). Catalysed by phosphomannomutase / phosphoglucomutase: LVJ88_06660.
- UMP <=> UTP. UTP + H2O <=> UMP + Diphosphate (R00662, EC 3.6.1.-). Catalysed by nucleoside triphosphate pyrophosphatase: LVJ88_09895.
- UMP <=> Uridine. UMP + H2O <=> Uridine + Orthophosphate (R00963, EC 3.1.3.5). Catalysed by 5'/3'-nucleotidase: surE; 5'-nucleotidase / UDP-sugar diphosphatase: ushA.
- UMP <=> Uracil. UMP + Diphosphate <=> Uracil + 5-Phospho-alpha-D-ribose 1-diphosphate (R00966, EC 2.4.2.9). Catalysed by uracil phosphoribosyltransferase: upp (LVJ88_09720).
- UMP <=> Uridine. UTP + Uridine <=> UDP + UMP (R00967). Catalysed by uridine kinase: udk.
- UMP <=> Uridine. GTP + Uridine <=> GDP + UMP (R00968, EC 2.7.1.48). Catalysed by uridine kinase: udk.
- UMP <=> Uridine. ITP + Uridine <=> IDP + UMP (R00970). Catalysed by uridine kinase: udk.
- UMP <=> Uridine. dGTP + Uridine <=> dGDP + UMP (R01880). Catalysed by uridine kinase: udk.
- UMP <=> Uridine. dTTP + Uridine <=> dTDP + UMP (R02097). Catalysed by uridine kinase: udk.
- UMP <=> Uridine. dCTP + Uridine <=> dCDP + UMP (R02327). Catalysed by uridine kinase: udk.
- UMP <=> Uridine. dUTP + Uridine <=> dUDP + UMP (R02332). Catalysed by uridine kinase: udk.
- Thiamin diphosphate <=> Thiamin monophosphate. Thiamin diphosphate + H2O <=> Thiamin monophosphate + Orthophosphate (R00615, EC 3.6.1.-). Catalysed by ribosome biogenesis GTPase / thiamine phosphate phosphatase: rsgA.
- Thiamin diphosphate <=> Thiamin triphosphate. Thiamin diphosphate + ADP <=> Thiamin triphosphate + AMP (R11319, EC 2.7.4.3). Catalysed by adenylate kinase: adk.
- Inositol 1-phosphate <=> myo-Inositol. Inositol 1-phosphate + H2O <=> myo-Inositol + Orthophosphate (R01185, EC 3.1.3.25). Catalysed by myo-inositol-1(or 4)-monophosphatase: LVJ88_02695, LVJ88_10045.
- Menaquinone <=> Menaquinol. Menaquinone + H+ + NADH <=> Menaquinol + NAD+ (R02964, EC 1.6.5.2). Catalysed by NAD(P)H dehydrogenase (quinone): wrbA (LVJ88_01345).
- 2-Polyprenyl-6-methoxy-1,4-benzoquinone <=> 2-Polyprenyl-3-methyl-6-methoxy-1,4-benzoquinone. 2-Polyprenyl-6-methoxy-1,4-benzoquinone + S-Adenosyl-L-methionine <=> 2-Polyprenyl-3-methyl-6-methoxy-1,4-benzoquinone + S-Adenosyl-L-homocysteine (R08774). Catalysed by demethylmenaquinone methyltransferase / 2-methoxy-6-polyprenyl-1,4-benzoquinol methylase: ubiE.
- meso-2,6-Diaminoheptanedioate <=> UDP-N-acetylmuramoyl-L-alanyl-gamma-D-glutamyl-meso-2,6-diaminopimelate. ATP + UDP-N-acetylmuramoyl-L-alanyl-D-glutamate + meso-2,6-Diaminoheptanedioate <=> ADP + Orthophosphate + UDP-N-acetylmuramoyl-L-alanyl-gamma-D-glutamyl-meso-2,6-diaminopimelate (R02788, EC 6.3.2.13). Catalysed by UDP-N-acetylmuramoyl-L-alanyl-D-glutamate--2,6-diaminopimelate ligase: LVJ88_11690.
- UDP-N-acetylmuramoyl-L-alanyl-gamma-D-glutamyl-meso-2,6-diaminopimelate <=> UDP-N-acetylmuramoyl-L-alanyl-D-glutamyl-6-carboxy-L-lysyl-D-alanyl-D-alanine. ATP + UDP-N-acetylmuramoyl-L-alanyl-gamma-D-glutamyl-meso-2,6-diaminopimelate + D-Alanyl-D-alanine <=> ADP + Orthophosphate + UDP-N-acetylmuramoyl-L-alanyl-D-glutamyl-6-carboxy-L-lysyl-D-alanyl-D-alanine (R04617, EC 6.3.2.10). Catalysed by UDP-N-acetylmuramoyl-tripeptide--D-alanyl-D-alanine ligase: LVJ88_11670.
- UDP-N-acetylmuramoyl-L-alanyl-D-glutamyl-6-carboxy-L-lysyl-D-alanyl-D-alanine <=> Undecaprenyl-diphospho-N-acetylmuramoyl-L-alanyl-D-glutamyl-meso-2,6-diaminopimeloyl-D-alanyl-D-alanine. UDP-N-acetylmuramoyl-L-alanyl-D-glutamyl-6-carboxy-L-lysyl-D-alanyl-D-alanine + di-trans,poly-cis-Undecaprenyl phosphate <=> UMP + Undecaprenyl-diphospho-N-acetylmuramoyl-L-alanyl-D-glutamyl-meso-2,6-diaminopimeloyl-D-alanyl-D-alanine (R05630, EC 2.7.8.13). Catalysed by phospho-N-acetylmuramoyl-pentapeptide-transferase: mraY (LVJ88_11655).
- Undecaprenyl-diphospho-N-acetylmuramoyl-L-alanyl-D-glutamyl-meso-2,6-diaminopimeloyl-D-alanyl-D-alanine <=> Undecaprenyl-diphospho-N-acetylmuramoyl-(N-acetylglucosamine)-L-alanyl-D-glutamyl-meso-2,6-diaminopimeloyl-D-alanyl-D-alanine. Undecaprenyl-diphospho-N-acetylmuramoyl-L-alanyl-D-glutamyl-meso-2,6-diaminopimeloyl-D-alanyl-D-alanine + UDP-N-acetyl-alpha-D-glucosamine <=> Undecaprenyl-diphospho-N-acetylmuramoyl-(N-acetylglucosamine)-L-alanyl-D-glutamyl-meso-2,6-diaminopimeloyl-D-alanyl-D-alanine + UDP (R05032, EC 2.4.1.227). Catalysed by UDP-N-acetylglucosamine--N-acetylmuramyl-(pentapeptide) pyrophosphoryl-undecaprenol N-acetylglucosamine transferase: murG (LVJ88_11625).
- D-Glucuronolactone <=> D-Glucarate. D-Glucuronolactone + NAD+ + 2 H2O <=> D-Glucarate + NADH + H+ (R02957, EC 1.2.1.3). Catalysed by aldehyde dehydrogenase (NAD+): LVJ88_04720, LVJ88_06795.
- O-Succinyl-L-homoserine <=> 2-Oxobutanoate. O-Succinyl-L-homoserine + H2O <=> 2-Oxobutanoate + Succinate + Ammonia (R00999, EC 2.5.1.48). Catalysed by cystathionine gamma-synthase: LVJ88_07850.
- O-Succinyl-L-homoserine <=> L-Homocysteine. O-Succinyl-L-homoserine + Hydrogen sulfide <=> L-Homocysteine + Succinate (R01288, EC 2.5.1.48, 2.5.1.-). Catalysed by cystathionine gamma-synthase: LVJ88_07850; O-succinylhomoserine sulfhydrylase: metZ (LVJ88_04055).
- Indole-3-acetaldehyde <=> Indole-3-acetate. Indole-3-acetaldehyde + NAD+ + H2O <=> Indole-3-acetate + NADH + H+ (R02678, EC 1.2.1.3). Catalysed by aldehyde dehydrogenase (NAD+): LVJ88_04720, LVJ88_06795.
- (Indol-3-yl)acetamide <=> Indole-3-acetate. (Indol-3-yl)acetamide + H2O <=> Indole-3-acetate + Ammonia (R03096, EC 3.5.1.4). Catalysed by amidase: LVJ88_04035.
- 3-Oxoadipyl-CoA <=> 3-Oxoadipate. Succinyl-CoA + 3-Oxoadipate <=> Succinate + 3-Oxoadipyl-CoA (R02990, EC 2.8.3.6). Catalysed by 3-oxoadipate CoA-transferase, alpha subunit: LVJ88_06045; 3-oxoadipate CoA-transferase, beta subunit: LVJ88_06050.
- 3-Oxoadipate <=> 2-Maleylacetate. 3-Oxoadipate + NAD+ <=> 2-Maleylacetate + NADH + H+ (R02988, EC 1.3.1.32). Catalysed by maleylacetate reductase: LVJ88_04715.
- 3-Oxoadipate <=> 2-Maleylacetate. 3-Oxoadipate + NADP+ <=> 2-Maleylacetate + NADPH + H+ (R02989, EC 1.3.1.32). Catalysed by maleylacetate reductase: LVJ88_04715.
- 3-Hydroxyanthranilate <=> Cinnavalininate. 2 3-Hydroxyanthranilate + 4 Oxygen <=> Cinnavalininate + 2 Superoxide + 2 Hydrogen peroxide + 2 H+ (R02670, EC 1.11.1.6). Catalysed by catalase: LVJ88_01315.
- Nicotinate D-ribonucleotide <=> Nicotinate. Nicotinate D-ribonucleotide + Diphosphate + ADP + Orthophosphate <=> Nicotinate + 5-Phospho-alpha-D-ribose 1-diphosphate + ATP + H2O + H+ (R01724, EC 6.3.4.21). Catalysed by nicotinate phosphoribosyltransferase: pncB (LVJ88_03280).
- Nicotinate <=> Nicotinamide. Nicotinamide + H2O <=> Nicotinate + Ammonia (R01268, EC 3.5.1.19). Catalysed by nicotinamidase/pyrazinamidase: LVJ88_02400, LVJ88_08495, LVJ88_12205.
- Nicotinate D-ribonucleotide <=> Nicotinate D-ribonucleoside. Nicotinate D-ribonucleotide + H2O <=> Nicotinate D-ribonucleoside + Orthophosphate (R03346, EC 3.1.3.5). Catalysed by 5'/3'-nucleotidase: surE; 5'-nucleotidase / UDP-sugar diphosphatase: ushA.
- NAD+ <=> NADP+. ATP + NAD+ <=> ADP + NADP+ (R00104, EC 2.7.1.23). Catalysed by NAD+ kinase: LVJ88_06700.
- NAD+ <=> Nicotinamide. NAD+ + Histone N6-acetyl-L-lysine + H2O <=> Nicotinamide + Histone-L-lysine + O-Acetyl-ADP-ribose + H+ (R10633, EC 2.3.1.286). Catalysed by NAD-dependent protein deacetylase/lipoamidase: LVJ88_06300.
- NAD+ <=> Nicotinamide. NAD+ + Protein N6-acetyl-L-lysine + H2O <=> Nicotinamide + Protein lysine + O-Acetyl-ADP-ribose + H+ (R10634, EC 2.3.1.286). Catalysed by NAD-dependent protein deacetylase/lipoamidase: LVJ88_06300.
- NAD+ <=> NADP+. NADPH + NAD+ + H+ <=> NADP+ + NADH + H+ (R13176, EC 7.1.1.1). Catalysed by proton-translocating NAD(P)+ transhydrogenase subunit alpha: LVJ88_04740; proton-translocating NAD(P)+ transhydrogenase subunit beta: pntB (LVJ88_04745).
- dGDP <=> dGTP. dGTP + Pyruvate <=> dGDP + Phosphoenolpyruvate (R01858, EC 2.7.1.40). Catalysed by pyruvate kinase: pyk.
- dGDP <=> dGMP. ATP + dGMP <=> ADP + dGDP (R02090, EC 2.7.4.8). Catalysed by guanylate kinase: gmk.
- dCDP <=> dCMP. ATP + dCMP <=> ADP + dCDP (R01665, EC 2.7.4.25). Catalysed by CMP/dCMP kinase: cmk.
- L-Alanine <=> D-Alanine (R00401, EC 5.1.1.1). Catalysed by alanine racemase: alr (LVJ88_08520).
- 2,3-Dihydroxytoluene <=> 2-Hydroxy-6-keto-2,4-heptadienoate. 2,3-Dihydroxytoluene + Oxygen <=> 2-Hydroxy-6-keto-2,4-heptadienoate (R04089, EC 1.13.11.2). Catalysed by catechol 2,3-dioxygenase: LVJ88_00600.
- 4-Guanidinobutanamide <=> 4-Guanidinobutanoate. 4-Guanidinobutanamide + H2O <=> 4-Guanidinobutanoate + Ammonia (R03180, EC 3.5.1.4). Catalysed by amidase: LVJ88_04035.
- L-Arginine <=> D-Arginine (R00567, EC 5.1.1.10). Catalysed by amino-acid racemase: LVJ88_03350.

Name of this pathway: Metabolic pathways - Neisseria dumasiana
KEGG pathway ndu01100
